One subsystem of SRR9274770.asm1 (Gibbons-Lab/2021_microbiome_course_data), a genome-scale metabolic model of an organism or community that the file does not name: 5 reactions and 5 genes.
The model file names no subsystems; reactions are grouped by the subsystem or pathway that their identifiers have in BiGG, VMH, KEGG or MetaCyc, so a group may be only a fragment of its pathway.

- 2,3-Dihydrodipicolinate + H+ + NADH -> NAD+ + 2,3,4,5-Tetrahydrodipicolinate in the cytosol. Dihydrodipicolinate reductase (NADH) reversible (EC 1.3.1.26), encoded by k79_39_112.
- Acetyl-CoA + H2O + 2,3,4,5-Tetrahydrodipicolinate <-> CoA + N-Acetyl-L-2-amino-6-oxopimelate in the cytosol. L-2,3,4,5-tetrahydrodipicolinate N2-acetyltransferase (EC 2.3.1.-, 2.3.1.89), encoded by k79_177_54 or k79_279_3.
- L-Glutamate + N-Acetyl-L-2-amino-6-oxopimelate <-> 2-Oxoglutarate + N6-Acetyl-LL-2,6-diaminoheptanedioate in the cytosol. E N-acetyl-L,L-diaminopimelate aminotransferase (EC 2.6.1.-), encoded by k79_92_31.
- Acetyl-CoA + 2-Oxoglutarate + H2O + 2 H+ <-> CoA + 2 Hydroxybutane 1 2 4 tricarboxylate C7H7O7 in the cytosol. AACT, encoded by k79_251_86.
- Homoisocitrate C7H7O7 + NAD+ <-> 2 Oxoadipate + CO2 + 3 H+ + NADH in the cytosol. HICITD, encoded by k79_251_86.

Subsystem: Lysine biosynthesis